One subsystem of Path2Models BMID000000141252, a genome-scale metabolic model of Clostridium novyi (strain NT): 1 reaction and 1 gene.
The model assigns no subsystems; reactions are grouped by the KEGG pathway of their KEGG reaction, so a group may be only a fragment of its pathway. Arrows are two-way because the pipeline did not curate directions.

1. Phosphonoacetate phosphonohydrolase, EC 3.11.1.2
   H2O + hydrogen phosphonatoacetate(2-) <=> H(+) + acetate + phosphate  (intracellular)
   Genes: NT01CX_RS00485 [NT01CX_0962]

Subsystem: Phosphonate and phosphinate metabolism